One subsystem of 299767.18 (emmamglass/ProbioticsAndWomensHealth), a genome-scale metabolic model of Enterobacter ludwigii: 16 reactions and 12 genes.
The model file names no subsystems; reactions are grouped by the subsystem or pathway that their identifiers have in BiGG, VMH, KEGG or MetaCyc, so a group may be only a fragment of its pathway.
The model names genes by KEGG entries, such as elg:BH714_12100. These are probably homologs, not this organism's own genes.

1. (2S,3S)-3-hydroxy-2-methylbutanoyl-CoA:NAD+ oxidoreductase, EC 1.1.1.178, 1.1.1.35
   2-methyl-3-hydroxy-butyryl-CoA + NAD <-> 2-Methylacetoacetyl-CoA + NADH + H+  (cytosol)
   Genes: elg:BH714_12100 or elg:BH714_23300

2. Acetyl-Coa C-Acyltransferase, EC 2.3.1.16, 2.3.1.9
   CoA + 2-Methylacetoacetyl-CoA <-> Acetyl-CoA + Propionyl-CoA  (cytosol)
   Genes: elg:BH714_12105 or eec:EcWSU1_04337

3. Methylmalonate-Semialdehyde Dehydrogenase (Acylating), EC 1.2.1.27
   NAD + CoA + (2S)-2-methyl-3-oxopropanoate <-> NADH + CO2 + Propionyl-CoA  (cytosol)
   Genes: elg:BH714_12745

4. (S)-3-Hydroxyisobutyryl-CoA hydro-lyase, EC 4.2.1.17
   Methacrylyl-CoA + H2O <-> (S)-3-Hydroxyisobutyryl-CoA  (cytosol)
   Genes: elg:BH714_12100 or eec:EcWSU1_02058 or dex:HWD60_13890 or elg:BH714_23300

5. 3-Hydroxy-2-methylpropanoate:NAD+ oxidoreductase, EC 1.1.1.31, 1.1.1.35
   (2R)-3-hydroxy-2-methylpropanoate + NAD <-> (2S)-2-methyl-3-oxopropanoate + NADH + H+  (cytosol)
   Genes: elg:BH714_12100 or elg:BH714_23300

6. Unsaturated Acyl-Coa Hydratase, EC 4.2.1.17
   2-methyl-3-hydroxy-butyryl-CoA <-> Tiglyl-CoA + H2O  (cytosol)
   Genes: elg:BH714_12100 or eec:EcWSU1_02058 or dex:HWD60_13890 or elg:BH714_23300

7. (S)-Methylmalonate semialdehyde:NAD+ oxidoreductase, EC 1.2.1.3
   3-Oxo-2-methylpropanoate + H2O + NAD <-> Methylmalonate + NADH + 2 H+  (cytosol)
   Genes: elg:BH714_17530

8. Valine Transaminase, EC 2.6.1.42, 2.6.1.6
   2-Oxoglutarate + L-Valine <-> L-Glutamate + 3-Methyl-2-oxobutanoate  (cytosol)
   Genes: elg:BH714_22975

9. Isoleucine Transaminase, EC 2.6.1.42
   L-Isoleucine + 2-Oxoglutarate <-> L-Glutamate + 3MOP  (cytosol)
   Genes: elg:BH714_22975

10. BRANCHED-CHAINAMINOTRANSFERLEU-RXN, EC 2.6.1.42, 2.6.1.6, 2.6.1.67
   L-Leucine + 2-Oxoglutarate <-> 4MOP + L-Glutamate  (cytosol)
   Genes: elg:BH714_22975

11. 3-methyl-2-oxobutanoate dehydrogenase, 4-Methyl-2-oxopentanoate transforming, EC 1.2.4.4
   TPP + H+ + 4MOP <-> 3-Methyl-1-hydroxybutyl-TPP + CO2  (cytosol)
   Genes: sta:STHERM_c19760 or nba:CUN60_05185

12. 3-methyl-2-oxobutanoate dehydrogenase, 3-Methyl-2-oxopentanoate transforming, EC 1.2.4.4
   TPP + H+ + 3MOP <-> 2-Methyl-1-hydroxybutyl-TPP + CO2  (cytosol)
   Genes: sta:STHERM_c19760 or nba:CUN60_05185

13. 3-methyl-2-oxobutanoate dehydrogenase, EC 1.2.4.4
   TPP + H+ + 3-Methyl-2-oxobutanoate <-> CO2 + 2-Methyl-1-hydroxypropyl-TPP  (cytosol)
   Genes: sta:STHERM_c19760 or nba:CUN60_05185

14. 3-methyl-2-oxobutanoate dehydrogenase, 2-Methyl-1-hydroxypropyl-ThPP transforming, EC 1.2.4.4
   2-Methyl-1-hydroxypropyl-TPP + Lipoamide <-> TPP + S-(2-Methylpropionyl)-dihydrolipoamide  (cytosol)
   Genes: sta:STHERM_c19760 or nba:CUN60_05185

15. Isovaleryl-Coa Dehydrogenase, EC 1.3.8.4, 1.3.99.10, 1.3.99.3
   Isovaleryl-CoA + FAD <-> FADH2 + Dimethylacryloyl-CoA  (cytosol)
   Genes: rop:ROP_26640

16. Enoyl-Coa Hydratase, 3-Hydroxyisovaleryl-Coa Forming, EC 4.2.1.17
   Dimethylacryloyl-CoA + H2O <-> 3-Hydroxyisovaleryl-CoA  (cytosol)
   Genes: elg:BH714_12100 or eec:EcWSU1_02058 or dex:HWD60_13890 or elg:BH714_23300

Subsystem: Valine, leucine and isoleucine degradation